Metabolic pathways - Virgibacillus natechei (part 5 of 5)
KEGG pathway vnt01100
Organism: Virgibacillus natechei (Prokaryotes > Bacteria > Bacilli > Virgibacillus)
Projected from a reference pathway through KEGG orthologs, so not all of it need apply to this organism.
Only part of this genome's gene assignments is listed here.

Further reactions
Undecaprenyl-diphospho-N-acetylmuramoyl-L-alanyl-D-glutamyl-meso-2,6-diaminopimeloyl-D-alanyl-D-alanine <=> Undecaprenyl-diphospho-N-acetylmuramoyl-(N-acetylglucosamine)-L-alanyl-D-glutamyl-meso-2,6-diaminopimeloyl-D-alanyl-D-alanine. Undecaprenyl-diphospho-N-acetylmuramoyl-L-alanyl-D-glutamyl-meso-2,6-diaminopimeloyl-D-alanyl-D-alanine + UDP-N-acetyl-alpha-D-glucosamine <=> Undecaprenyl-diphospho-N-acetylmuramoyl-(N-acetylglucosamine)-L-alanyl-D-glutamyl-meso-2,6-diaminopimeloyl-D-alanyl-D-alanine + UDP (R05032, EC 2.4.1.227). Catalysed by UDP-N-acetylglucosamine--N-acetylmuramyl-(pentapeptide) pyrophosphoryl-undecaprenol N-acetylglucosamine transferase: OLD84_06795.
Sucrose <=> D-Glucose + D-Fructose. Sucrose + H2O <=> D-Fructose + D-Glucose (R00801, EC 3.2.1.20, 3.2.1.26). Catalysed by alpha-glucosidase: OLD84_16575; beta-fructofuranosidase: OLD84_15115.
alpha,alpha-Trehalose <=> D-Glucose. alpha,alpha-Trehalose + Orthophosphate <=> D-Glucose + beta-D-Glucose 1-phosphate (R02727, EC 2.4.1.64). Catalysed by alpha,alpha-trehalose phosphorylase: OLD84_18835.
alpha,alpha'-Trehalose 6-phosphate <=> D-Glucose. H2O + alpha,alpha'-Trehalose 6-phosphate <=> D-Glucose + D-Glucose 6-phosphate (R00837, EC 3.2.1.93). Catalysed by trehalose-6-phosphate hydrolase: treC (OLD84_04035).
Cellobiose <=> D-Glucose. Cellobiose + H2O <=> 2 D-Glucose (R00306, EC 3.2.1.21). Catalysed by beta-glucosidase: OLD84_03745, OLD84_04800.
Cellodextrin <=> Cellobiose. Cellodextrin + (n-2) H2O <=> (n-2) D-Glucose + Cellobiose (R02887, EC 3.2.1.21). Catalysed by beta-glucosidase: OLD84_03745, OLD84_04800.
beta-D-Glucoside <=> D-Glucose. beta-D-Glucoside + H2O <=> D-Glucose + ROH (R03527, EC 3.2.1.21). Catalysed by beta-glucosidase: OLD84_03745, OLD84_04800.
D-Glucuronolactone <=> D-Glucarate. D-Glucuronolactone + NAD+ + 2 H2O <=> D-Glucarate + NADH + H+ (R02957, EC 1.2.1.3). Catalysed by aldehyde dehydrogenase (NAD+): OLD84_03960, OLD84_06330, OLD84_10530, OLD84_14505, OLD84_14630.
L-Xylulose <=> L-Xylulose 1-phosphate. ATP + L-Xylulose <=> ADP + L-Xylulose 1-phosphate (R01902, EC 2.7.1.5). Catalysed by rhamnulokinase: rhaB (OLD84_16030).
L-Arabinose <=> L-Ribulose (R01761, EC 5.3.1.4). Catalysed by L-arabinose isomerase: araA (OLD84_16325).
Indole-3-acetaldehyde <=> Indole-3-acetate. Indole-3-acetaldehyde + NAD+ + H2O <=> Indole-3-acetate + NADH + H+ (R02678, EC 1.2.1.3). Catalysed by aldehyde dehydrogenase (NAD+): OLD84_03960, OLD84_06330, OLD84_10530, OLD84_14505, OLD84_14630.
L-Formylkynurenine <=> Formylanthranilate. L-Formylkynurenine + H2O <=> Formylanthranilate + L-Alanine (R03936, EC 3.7.1.3). Catalysed by kynureninase: kynU.
Formylanthranilate <=> Anthranilate. Formylanthranilate + H2O <=> Formate + Anthranilate (R00988, EC 3.5.1.9). Catalysed by arylformamidase: kynB, OLD84_16935.
Anthranilate <=> L-Kynurenine. L-Kynurenine + H2O <=> Anthranilate + L-Alanine (R00987, EC 3.7.1.3). Catalysed by kynureninase: kynU.
Anthranilate <=> 3-Hydroxyanthranilate. Anthranilate + FADH2 + Oxygen <=> 3-Hydroxyanthranilate + FAD + H2O (R09517, EC 1.14.14.8). Catalysed by FAD reductase [NAD(P)H]: OLD84_18510.
3-Hydroxyanthranilate <=> Cinnavalininate. 2 3-Hydroxyanthranilate + 4 Oxygen <=> Cinnavalininate + 2 Superoxide + 2 Hydrogen peroxide + 2 H+ (R02670, EC 1.11.1.6). Catalysed by catalase: OLD84_02795, OLD84_04610, OLD84_07870, OLD84_18100.
Nicotinate D-ribonucleotide <=> Nicotinate. Nicotinate D-ribonucleotide + Diphosphate + ADP + Orthophosphate <=> Nicotinate + 5-Phospho-alpha-D-ribose 1-diphosphate + ATP + H2O + H+ (R01724, EC 6.3.4.21). Catalysed by nicotinate phosphoribosyltransferase: OLD84_12210.
Nicotinate D-ribonucleoside <=> Nicotinate. Nicotinate D-ribonucleoside + Orthophosphate <=> Nicotinate + alpha-D-Ribose 1-phosphate + H+ (R02295, EC 2.4.2.1). Catalysed by purine-nucleoside phosphorylase: deoD.
dGDP <=> dGTP. dGTP + Pyruvate <=> dGDP + Phosphoenolpyruvate (R01858, EC 2.7.1.40). Catalysed by pyruvate kinase: pyk.
dGDP <=> dGMP. ATP + dGMP <=> ADP + dGDP (R02090, EC 2.7.4.8). Catalysed by guanylate kinase: gmk.
dCDP <=> dCMP. ATP + dCMP <=> ADP + dCDP (R01665, EC 2.7.4.25). Catalysed by CMP/dCMP kinase: cmk.
Links Enzyme N6-(lipoyl)lysine + 4-Methyl-2-oxopentanoate and [Dihydrolipoyllysine-residue (2-methylpropanoyl)transferase] S-(3-methylbutanoyl)dihydrolipoyllysine. 4-Methyl-2-oxopentanoate + Enzyme N6-(lipoyl)lysine <=> [Dihydrolipoyllysine-residue (2-methylpropanoyl)transferase] S-(3-methylbutanoyl)dihydrolipoyllysine + CO2 (R01702, EC 1.2.4.4). Catalysed by 2-oxoisovalerate dehydrogenase E1 component subunit alpha: OLD84_10585.
L-Alanine <=> Pyruvate. L-Alanine + NAD+ + H2O <=> Pyruvate + Ammonia + NADH + H+ (R00396, EC 1.4.1.1). Catalysed by alanine dehydrogenase: ald (OLD84_06360), ald (OLD84_12070).
L-Alanine <=> D-Alanine (R00401, EC 5.1.1.1). Catalysed by alanine racemase: alr (OLD84_04550).
2,3-Dihydroxytoluene <=> 2-Hydroxy-6-keto-2,4-heptadienoate. 2,3-Dihydroxytoluene + Oxygen <=> 2-Hydroxy-6-keto-2,4-heptadienoate (R04089, EC 1.13.11.2). Catalysed by catechol 2,3-dioxygenase: OLD84_02810.
Formate <=> CO2. Formate + NAD+ <=> H+ + CO2 + NADH (R00519, EC 1.17.1.9). Catalysed by formate dehydrogenase major subunit: fdhF (OLD84_02395).
D-Arginine <=> 5-Guanidino-2-oxopentanoate. D-Arginine + 2-Oxo acid <=> 5-Guanidino-2-oxopentanoate + D-Amino acid (R02924, EC 2.6.1.21). Catalysed by D-alanine transaminase: dat.
Indole <=> L-Tryptophan. L-Serine + Indole <=> L-Tryptophan + H2O (R00674, EC 4.2.1.20). Catalysed by tryptophan synthase alpha chain: trpA; tryptophan synthase beta chain: trpB.
Pyridoxamine phosphate <=> Pyridoxamine. ATP + Pyridoxamine <=> ADP + Pyridoxamine phosphate (R02493, EC 2.7.1.35). Catalysed by pyridoxine kinase: thiD.
O-Phospho-L-serine <=> L-Cysteine. O-Phospho-L-serine + Hydrogen sulfide <=> L-Cysteine + Orthophosphate (R07274, EC 2.5.1.47). Catalysed by cysteine synthase: cysK.
Thiamine <=> 5-(2-Hydroxyethyl)-4-methylthiazole + 4-Amino-5-hydroxymethyl-2-methylpyrimidine. Thiamine + H2O <=> 4-Amino-5-hydroxymethyl-2-methylpyrimidine + 5-(2-Hydroxyethyl)-4-methylthiazole + H+ (R02133, EC 3.5.99.2). Catalysed by thiaminase (transcriptional activator TenA): tenA (OLD84_07800).
4-Amino-5-aminomethyl-2-methylpyrimidine <=> 4-Amino-5-hydroxymethyl-2-methylpyrimidine. 4-Amino-5-aminomethyl-2-methylpyrimidine + H2O <=> 4-Amino-5-hydroxymethyl-2-methylpyrimidine + Ammonia (R09993, EC 3.5.99.2). Catalysed by thiaminase (transcriptional activator TenA): tenA.
Tryptamine <=> Indole-3-acetaldehyde. Tryptamine + H2O + Oxygen <=> Indole-3-acetaldehyde + Ammonia + Hydrogen peroxide (R02173, EC 1.4.3.4). Catalysed by monoamine oxidase: OLD84_18310, OLD84_18335.
3-Oxopimeloyl-CoA <=> Glutaryl-CoA. 3-Oxopimeloyl-CoA + CoA <=> Glutaryl-CoA + Acetyl-CoA (R05586, EC 2.3.1.16). Catalysed by acetyl-CoA acyltransferase: OLD84_12685.
Allantoate <=> (S)-Ureidoglycine. Allantoate + H2O <=> (S)-Ureidoglycine + Ammonia + CO2 (R02423, EC 3.5.3.9). Catalysed by allantoate deiminase: OLD84_17595.
Urea <=> HCO3-. Urea + 2 H2O <=> HCO3- + 2 Ammonia (R13420, EC 3.5.1.5). Catalysed by urease subunit alpha: ureC (OLD84_03890).
Maltose <=> D-Glucose. Maltose + H2O <=> 2 D-Glucose (R00028, EC 3.2.1.20). Catalysed by alpha-glucosidase: OLD84_16575.
4a-Hydroxytetrahydrobiopterin <=> Dihydrobiopterin. 4a-Hydroxytetrahydrobiopterin <=> Dihydrobiopterin + H2O (R04734, EC 4.2.1.96). Catalysed by 4a-hydroxytetrahydrobiopterin dehydratase: OLD84_17520.
Naringenin <=> Naringenin 7-O-beta-D-glucoside. Naringenin 7-O-beta-D-glucoside + H2O <=> Naringenin + beta-D-Glucose (R13081, EC 3.2.1.21). Catalysed by beta-glucosidase: OLD84_03745, OLD84_04800.
Tyramine <=> 4-Hydroxyphenylacetaldehyde. Tyramine + H2O + Oxygen <=> 4-Hydroxyphenylacetaldehyde + Ammonia + Hydrogen peroxide (R02382, EC 1.4.3.4). Catalysed by monoamine oxidase: OLD84_18310, OLD84_18335.
Ectoine <=> 5-Hydroxyectoine. Ectoine + 2-Oxoglutarate + Oxygen <=> 5-Hydroxyectoine + Succinate + CO2 (R08050, EC 1.14.11.55). Catalysed by ectoine hydroxylase: thpD (OLD84_07895).
(S)-4-Hydroxymandelonitrile <=> Dhurrin. Dhurrin + H2O <=> (S)-4-Hydroxymandelonitrile + beta-D-Glucose (R10035, EC 3.2.1.21). Catalysed by beta-glucosidase: OLD84_03745, OLD84_04800.
Formaldehyde <=> Formate. Formaldehyde + NAD+ + H2O <=> Formate + NADH + H+ (R00604, EC 1.2.1.46). Catalysed by glutathione-independent formaldehyde dehydrogenase: fdhA (OLD84_07620), fdhA (OLD84_14025).
Dopamine <=> 3,4-Dihydroxyphenylacetaldehyde. Dopamine + H2O + Oxygen <=> 3,4-Dihydroxyphenylacetaldehyde + Ammonia + Hydrogen peroxide (R04300, EC 1.4.3.4). Catalysed by monoamine oxidase: OLD84_18310, OLD84_18335.
3-Methoxytyramine <=> 3-Methoxy-4-hydroxyphenylacetaldehyde. 3-Methoxytyramine + H2O + Oxygen <=> 3-Methoxy-4-hydroxyphenylacetaldehyde + Hydrogen peroxide + Ammonia (R04890, EC 1.4.3.4). Catalysed by monoamine oxidase: OLD84_18310, OLD84_18335.
Propanoate <=> Propanoyl-CoA. ATP + Propanoate + CoA <=> AMP + Diphosphate + Propanoyl-CoA (R00925, EC 6.2.1.1). Catalysed by acetyl-CoA synthetase: acsA, OLD84_05550, acs.
Propanoate <=> Propanoyl phosphate. ATP + Propanoate <=> ADP + Propanoyl phosphate (R01353, EC 2.7.2.1). Catalysed by acetate kinase: OLD84_12085.
D-Tagatose 6-phosphate <=> D-Tagatose 1,6-bisphosphate. D-Tagatose 6-phosphate + ATP <=> D-Tagatose 1,6-bisphosphate + ADP (R03236, EC 2.7.1.11). Catalysed by 6-phosphofructokinase 1: pfkA.
D-Tagatose 6-phosphate <=> D-Tagatose 1,6-bisphosphate. CTP + D-Tagatose 6-phosphate <=> CDP + D-Tagatose 1,6-bisphosphate (R03237, EC 2.7.1.11). Catalysed by 6-phosphofructokinase 1: pfkA.
D-Tagatose 6-phosphate <=> D-Tagatose 1,6-bisphosphate. UTP + D-Tagatose 6-phosphate <=> UDP + D-Tagatose 1,6-bisphosphate (R03238, EC 2.7.1.11). Catalysed by 6-phosphofructokinase 1: pfkA.
D-Tagatose 6-phosphate <=> D-Tagatose 1,6-bisphosphate. ITP + D-Tagatose 6-phosphate <=> IDP + D-Tagatose 1,6-bisphosphate (R03239, EC 2.7.1.11). Catalysed by 6-phosphofructokinase 1: pfkA.
4-Aminobutyraldehyde <=> 4-Aminobutanoate. 4-Aminobutyraldehyde + NADP+ + H2O <=> 4-Aminobutanoate + NADPH + H+ (R01986, EC 1.2.1.3). Catalysed by aldehyde dehydrogenase (NAD+): OLD84_03960, OLD84_06330, OLD84_10530, OLD84_14505, OLD84_14630.
4-Aminobutyraldehyde <=> 4-Aminobutanoate. 4-Aminobutyraldehyde + NAD+ + H2O <=> 4-Aminobutanoate + NADH + H+ (R02549, EC 1.2.1.3). Catalysed by aldehyde dehydrogenase (NAD+): OLD84_03960, OLD84_06330, OLD84_10530, OLD84_14505, OLD84_14630.
Putrescine <=> N-Acetylputrescine. Acetyl-CoA + Putrescine <=> CoA + N-Acetylputrescine (R01154, EC 2.3.1.57). Catalysed by diamine N-acetyltransferase: speG (OLD84_13785).
5-Hydroxy-N-formylkynurenine <=> 5-Hydroxykynurenine. 5-Hydroxy-N-formylkynurenine + H2O <=> 5-Hydroxykynurenine + Formate (R04911, EC 3.5.1.9). Catalysed by arylformamidase: kynB, OLD84_16935.
L-Noradrenaline <=> 3,4-Dihydroxymandelaldehyde. L-Noradrenaline + H2O + Oxygen <=> 3,4-Dihydroxymandelaldehyde + Ammonia + Hydrogen peroxide (R02532, EC 1.4.3.4). Catalysed by monoamine oxidase: OLD84_18310, OLD84_18335.
3,4-Dihydroxymandelaldehyde <=> L-Adrenaline. L-Adrenaline + H2O + Oxygen <=> 3,4-Dihydroxymandelaldehyde + Methylamine + Hydrogen peroxide (R02919, EC 1.4.3.4). Catalysed by monoamine oxidase: OLD84_18310, OLD84_18335.
L-Metanephrine <=> 3-Methoxy-4-hydroxyphenylglycolaldehyde. L-Metanephrine + H2O + Oxygen <=> 3-Methoxy-4-hydroxyphenylglycolaldehyde + Hydrogen peroxide + Methylamine (R04894, EC 1.4.3.4). Catalysed by monoamine oxidase: OLD84_18310, OLD84_18335.
L-Normetanephrine <=> 3-Methoxy-4-hydroxyphenylglycolaldehyde. L-Normetanephrine + H2O + Oxygen <=> 3-Methoxy-4-hydroxyphenylglycolaldehyde + Ammonia + Hydrogen peroxide (R04893, EC 1.4.3.4). Catalysed by monoamine oxidase: OLD84_18310, OLD84_18335.
L-Glutamate 5-semialdehyde <=> L-Glutamate. L-Glutamate 5-semialdehyde + NAD+ + H2O <=> L-Glutamate + NADH + H+ (R00245, EC 1.2.1.88). Catalysed by 1-pyrroline-5-carboxylate dehydrogenase: pruA.
D-Galactose <=> D-Tagatose (R13545, EC 5.3.1.4). Catalysed by L-arabinose isomerase: araA.
Raffinose <=> Melibiose. Raffinose + H2O <=> Melibiose + D-Fructose (R02410, EC 3.2.1.26). Catalysed by beta-fructofuranosidase: OLD84_15115.
Stachyose <=> D-Gal alpha 1->6D-Gal alpha 1->6D-Glucose. Stachyose + H2O <=> D-Gal alpha 1->6D-Gal alpha 1->6D-Glucose + D-Fructose (R03635, EC 3.2.1.26). Catalysed by beta-fructofuranosidase: OLD84_15115.
sn-Glycerol 3-phosphate <=> Glycerol. ATP + Glycerol <=> ADP + sn-Glycerol 3-phosphate (R00847, EC 2.7.1.30). Catalysed by glycerol kinase: glpK (OLD84_14015).
sn-Glycerol 3-phosphate <=> 1-Acyl-sn-glycerol 3-phosphate. Acyl phosphate + sn-Glycerol 3-phosphate <=> 1-Acyl-sn-glycerol 3-phosphate + Orthophosphate (R12241, EC 2.3.1.275). Catalysed by acyl phosphate:glycerol-3-phosphate acyltransferase: plsY (OLD84_09805), plsY (OLD84_18180).
N-Acetyl-D-glucosamine 6-phosphate <=> D-Glucosamine 6-phosphate. N-Acetyl-D-glucosamine 6-phosphate + H2O <=> D-Glucosamine 6-phosphate + Acetate (R02059, EC 3.5.1.25). Catalysed by N-acetylglucosamine-6-phosphate deacetylase: nagA (OLD84_13385).
N-Acetyl-D-glucosamine 6-phosphate <=> N-Acetylmuramic acid 6-phosphate. (R)-Lactate + N-Acetyl-D-glucosamine 6-phosphate <=> N-Acetylmuramic acid 6-phosphate + H2O (R08555, EC 4.2.1.126). Catalysed by N-acetylmuramic acid 6-phosphate etherase: murQ (OLD84_13655).
CDP-diacylglycerol <=> Phosphatidylglycerophosphate. CDP-diacylglycerol + sn-Glycerol 3-phosphate <=> CMP + Phosphatidylglycerophosphate (R01801, EC 2.7.8.5). Catalysed by CDP-diacylglycerol---glycerol-3-phosphate 3-phosphatidyltransferase: pgsA (OLD84_09370).
Cardiolipin <=> Phosphatidylglycerol. 2 Phosphatidylglycerol <=> Cardiolipin + Glycerol (R07390, EC 2.7.8.-). Catalysed by cardiolipin synthase A/B: cls (OLD84_17680).
D-Glucose 6-phosphate <=> D-Glucose. ATP + D-Glucose <=> ADP + D-Glucose 6-phosphate (R00299, EC 2.7.1.2). Catalysed by glucokinase: OLD84_10880.
D-Ornithine <=> 5-Amino-2-oxopentanoic acid. D-Ornithine + 2-Oxo acid <=> 5-Amino-2-oxopentanoic acid + D-Amino acid (R02459, EC 2.6.1.21). Catalysed by D-alanine transaminase: dat.
Glutathione <=> Cys-Gly. Glutathione + H2O <=> Cys-Gly + L-Glutamate (R00494, EC 3.4.19.13). Catalysed by gamma-glutamyltranspeptidase / glutathione hydrolase: ggt (OLD84_13895), ggt (OLD84_18460).
Glutathione <=> (5-L-Glutamyl)-L-amino acid. Glutathione + L-Amino acid <=> Cys-Gly + (5-L-Glutamyl)-L-amino acid (R01262, EC 2.3.2.2). Catalysed by gamma-glutamyltranspeptidase / glutathione hydrolase: ggt.
R-S-Glutathione <=> R-S-Cysteinylglycine. R-S-Glutathione + H2O <=> R-S-Cysteinylglycine + L-Glutamate (R03916, EC 2.3.2.2). Catalysed by gamma-glutamyltranspeptidase / glutathione hydrolase: ggt.
Glutathione disulfide <=> Glutathione. Hydrogen peroxide + 2 Glutathione <=> Glutathione disulfide + 2 H2O (R00274, EC 1.11.1.9). Catalysed by glutathione peroxidase: OLD84_03970.
(R)-Malate <=> Pyruvate. (R)-Malate + NAD+ <=> Pyruvate + CO2 + NADH + H+ (R00215, EC 1.1.1.83). Catalysed by tartrate dehydrogenase/decarboxylase / D-malate dehydrogenase: OLD84_06320, OLD84_06585.
ITP <=> IDP. ATP + IDP <=> ADP + ITP (R00722, EC 2.7.4.6). Catalysed by nucleoside-diphosphate kinase: ndk.
Ethanol <=> Acetaldehyde. Ethanol + NADP+ <=> Acetaldehyde + NADPH + H+ (R00746, EC 1.1.1.2). Catalysed by alcohol dehydrogenase (NADP+): OLD84_03800.
D-Ribose <=> D-Ribose 5-phosphate. ATP + D-Ribose <=> ADP + D-Ribose 5-phosphate (R01051, EC 2.7.1.15). Catalysed by ribokinase: rbsK (OLD84_15340).
ADP-ribose <=> D-Ribose 5-phosphate. ADP-ribose + H2O <=> AMP + D-Ribose 5-phosphate (R01054, EC 3.6.1.13, 3.6.1.-). Catalysed by ADP-ribose diphosphatase: OLD84_10495.
Butanal <=> Butanoyl-CoA. Butanal + CoA + NAD+ <=> Butanoyl-CoA + NADH + H+ (R01172, EC 1.2.1.10, 1.2.1.87). Catalysed by acetaldehyde/propanal dehydrogenase: OLD84_14185.
Butanoylphosphate <=> Butanoyl-CoA. Butanoyl-CoA + Orthophosphate <=> CoA + Butanoylphosphate (R01174, EC 2.3.1.19). Catalysed by phosphate butyryltransferase: yqiS (OLD84_10605).
O-Acetyl-L-homoserine <=> L-Homocysteine. O-Acetyl-L-homoserine + Hydrogen sulfide <=> L-Homocysteine + Acetate (R01287, EC 2.5.1.49). Catalysed by O-acetylhomoserine (thiol)-lyase: OLD84_13955, OLD84_17695.
2-Oxosuccinamate <=> Oxaloacetate. 2-Oxosuccinamate + H2O <=> Oxaloacetate + Ammonia (R00348, EC 3.5.1.3). Catalysed by omega-amidase: OLD84_18150.
Acyl-[acyl-carrier protein] <=> trans-2,3-Dehydroacyl-[acyl-carrier protein]. Acyl-[acyl-carrier protein] + NADP+ <=> trans-2,3-Dehydroacyl-[acyl-carrier protein] + NADPH + H+ (R01404, EC 1.3.1.10). Catalysed by enoyl-[acyl-carrier protein] reductase I: fabI.
D-Xylose <=> D-Xylulose (R01432, EC 5.3.1.5). Catalysed by xylose isomerase: xylA.
Deoxycytidine <=> dCMP. ATP + Deoxycytidine <=> ADP + dCMP (R01666, EC 2.7.1.74). Catalysed by deoxyadenosine/deoxycytidine kinase: OLD84_00170.
Butanoylphosphate <=> Butanoic acid. ATP + Butanoic acid <=> ADP + Butanoylphosphate (R01688, EC 2.7.2.7). Catalysed by butyrate kinase: buk (OLD84_10595).
(R)-S-Lactoylglutathione <=> (R)-Lactate. (R)-S-Lactoylglutathione + H2O <=> Glutathione + (R)-Lactate (R01736, EC 3.1.2.6). Catalysed by hydroxyacylglutathione hydrolase: OLD84_10865.
2-Keto-D-gluconic acid <=> D-Gluconic acid. D-Gluconic acid + NADP+ <=> 2-Keto-D-gluconic acid + NADPH + H+ (R01739, EC 1.1.1.215). Catalysed by glyoxylate/hydroxypyruvate/2-ketogluconate reductase: OLD84_06545.
2-Keto-D-gluconic acid <=> D-Gluconic acid. D-Gluconic acid + FAD <=> 2-Keto-D-gluconic acid + FADH2 (R01741, EC 1.1.99.3). Catalysed by gluconate 2-dehydrogenase gamma chain: OLD84_06520.
O-Acetyl-L-homoserine <=> L-Homoserine. Acetyl-CoA + L-Homoserine <=> CoA + O-Acetyl-L-homoserine (R01776, EC 2.3.1.31). Catalysed by homoserine O-succinyltransferase/O-acetyltransferase: metA.
O-Acetyl-L-homoserine <=> L-Homocysteine. O-Acetyl-L-homoserine + Thiosulfate + Thioredoxin + H+ <=> L-Homocysteine + Sulfite + Thioredoxin disulfide + Acetate (R02026). Catalysed by O-acetylhomoserine (thiol)-lyase: OLD84_13955, OLD84_17695.
Imidazole-4-acetaldehyde <=> Imidazole-4-acetate. Imidazole-4-acetaldehyde + NAD+ + H2O <=> Imidazole-4-acetate + NADH + H+ (R04065, EC 1.2.1.3). Catalysed by aldehyde dehydrogenase (NAD+): OLD84_03960, OLD84_06330, OLD84_10530, OLD84_14505, OLD84_14630.
N-Methylhistamine <=> Methylimidazole acetaldehyde. N-Methylhistamine + H2O + Oxygen <=> Methylimidazole acetaldehyde + Ammonia + Hydrogen peroxide (R04674, EC 1.4.3.4). Catalysed by monoamine oxidase: OLD84_18310, OLD84_18335.
(S)-Lactaldehyde <=> Methylglyoxal. (S)-Lactaldehyde + NADP+ <=> Methylglyoxal + NADPH + H+ (R02260, EC 1.1.1.283). Catalysed by methylglyoxal/glyoxal reductase: OLD84_14150.
Nicotinamide-beta-riboside <=> Nicotinamide. Nicotinamide-beta-riboside + Orthophosphate <=> Nicotinamide + alpha-D-Ribose 1-phosphate (R02294, EC 2.4.2.1). Catalysed by purine-nucleoside phosphorylase: deoD.
L-Rhamnose <=> L-Rhamnulose (R02437, EC 5.3.1.14). Catalysed by L-rhamnose isomerase: rhaA (OLD84_16025).
L-Rhamnulose <=> L-Rhamnulose 1-phosphate. ATP + L-Rhamnulose <=> ADP + L-Rhamnulose 1-phosphate (R03014, EC 2.7.1.5). Catalysed by rhamnulokinase: rhaB.
Deoxyuridine <=> Uracil. Deoxyuridine + Orthophosphate <=> Uracil + 2-Deoxy-D-ribose 1-phosphate (R02484, EC 2.4.2.1). Catalysed by purine-nucleoside phosphorylase: deoD.
2-Deoxy-D-ribose 1-phosphate <=> 2-Deoxy-D-ribose 5-phosphate (R02749, EC 5.4.2.7). Catalysed by phosphopentomutase: deoB.
2-Deoxy-D-ribose 5-phosphate <=> D-Glyceraldehyde 3-phosphate. 2-Deoxy-D-ribose 5-phosphate <=> D-Glyceraldehyde 3-phosphate + Acetaldehyde (R01066, EC 4.1.2.4). Catalysed by deoxyribose-phosphate aldolase: deoC (OLD84_11130).
2-Deoxy-D-ribose 5-phosphate <=> Deoxyribose. 2-Deoxy-D-ribose 5-phosphate + ADP <=> Deoxyribose + ATP (R02750, EC 2.7.1.15). Catalysed by ribokinase: rbsK.
3-Oxoacyl-[acyl-carrier protein] <=> (3R)-3-Hydroxyacyl-[acyl-carrier protein]. (3R)-3-Hydroxyacyl-[acyl-carrier protein] + NADP+ <=> 3-Oxoacyl-[acyl-carrier protein] + NADPH + H+ (R02767, EC 1.1.1.100). Catalysed by 3-oxoacyl-[acyl-carrier protein] reductase: fabG.
(3R)-3-Hydroxyacyl-[acyl-carrier protein] <=> trans-2,3-Dehydroacyl-[acyl-carrier protein]. (3R)-3-Hydroxyacyl-[acyl-carrier protein] <=> trans-2,3-Dehydroacyl-[acyl-carrier protein] + H2O (R10208, EC 4.2.1.59). Catalysed by 3-hydroxyacyl-[acyl-carrier-protein] dehydratase: fabZ.
UDP-N-acetylmuramoyl-L-alanine <=> UDP-N-acetylmuramoyl-L-alanyl-D-glutamate. ATP + UDP-N-acetylmuramoyl-L-alanine + D-Glutamate <=> ADP + Orthophosphate + UDP-N-acetylmuramoyl-L-alanyl-D-glutamate (R02783, EC 6.3.2.9). Catalysed by UDP-N-acetylmuramoylalanine--D-glutamate ligase: murD (OLD84_08580).
UDPMurNAc(oyl-L-Ala-D-gamma-Glu-L-Lys-D-Ala-D-Ala) <=> MurAc(oyl-L-Ala-D-gamma-Glu-L-Lys-D-Ala-D-Ala)-diphospho-undecaprenol. UDPMurNAc(oyl-L-Ala-D-gamma-Glu-L-Lys-D-Ala-D-Ala) + di-trans,poly-cis-Undecaprenyl phosphate <=> UMP + MurAc(oyl-L-Ala-D-gamma-Glu-L-Lys-D-Ala-D-Ala)-diphospho-undecaprenol (R05629, EC 2.7.8.13). Catalysed by phospho-N-acetylmuramoyl-pentapeptide-transferase: mraY.
MurAc(oyl-L-Ala-D-gamma-Glu-L-Lys-D-Ala-D-Ala)-diphospho-undecaprenol <=> Undecaprenyl-diphospho-N-acetylmuramoyl-(N-acetylglucosamine)-L-alanyl-gamma-D-glutamyl-L-lysyl-D-alanyl-D-alanine. MurAc(oyl-L-Ala-D-gamma-Glu-L-Lys-D-Ala-D-Ala)-diphospho-undecaprenol + UDP-N-acetyl-alpha-D-glucosamine <=> Undecaprenyl-diphospho-N-acetylmuramoyl-(N-acetylglucosamine)-L-alanyl-gamma-D-glutamyl-L-lysyl-D-alanyl-D-alanine + UDP (R05662, EC 2.4.1.227). Catalysed by UDP-N-acetylglucosamine--N-acetylmuramyl-(pentapeptide) pyrophosphoryl-undecaprenol N-acetylglucosamine transferase: OLD84_06795.
5-Hydroxyindoleacetaldehyde <=> Serotonin. Serotonin + H2O + Oxygen <=> 5-Hydroxyindoleacetaldehyde + Ammonia + Hydrogen peroxide (R02908, EC 1.4.3.4). Catalysed by monoamine oxidase: OLD84_18310, OLD84_18335.
Pantetheine <=> Pantetheine 4'-phosphate. ATP + Pantetheine <=> ADP + Pantetheine 4'-phosphate (R02971, EC 2.7.1.33). Catalysed by type II pantothenate kinase: coaW.
UDP-N-acetylmuramoyl-L-alanine <=> UDP-N-acetylmuramate. ATP + UDP-N-acetylmuramate + L-Alanine <=> ADP + Orthophosphate + UDP-N-acetylmuramoyl-L-alanine (R03193, EC 6.3.2.8). Catalysed by UDP-N-acetylmuramate--alanine ligase: murC (OLD84_12205).
4-Trimethylammoniobutanal <=> 4-Trimethylammoniobutanoate. 4-Trimethylammoniobutanal + NAD+ + H2O <=> 4-Trimethylammoniobutanoate + NADH + H+ (R03283, EC 1.2.1.3). Catalysed by aldehyde dehydrogenase (NAD+): OLD84_03960, OLD84_06330, OLD84_10530, OLD84_14505, OLD84_14630.
3-Hydroxyphenylacetate <=> 3,4-Dihydroxyphenylacetate. 3-Hydroxyphenylacetate + Oxygen + NADH + H+ <=> 3,4-Dihydroxyphenylacetate + NAD+ + H2O (R03299, EC 1.14.14.9). Catalysed by FAD reductase [NAD(P)H]: OLD84_18510.
Carbamate <=> Carbamoyl phosphate. ATP + Carbamate <=> ADP + Carbamoyl phosphate (R01395, EC 6.3.5.5). Catalysed by carbamoyl-phosphate synthase large subunit: carB.
Aminoacetone <=> Methylglyoxal. Aminoacetone + H2O + Oxygen <=> Methylglyoxal + Ammonia + Hydrogen peroxide (R02529, EC 1.4.3.4). Catalysed by monoamine oxidase: OLD84_18310, OLD84_18335.
Phylloquinone <=> Phylloquinol. Phylloquinone + NADH + H+ <=> Phylloquinol + NAD+ (R03816, EC 1.6.5.2). Catalysed by NAD(P)H dehydrogenase (quinone): wrbA.
Glutaminyl-tRNA <=> L-Glutamyl-tRNA(Gln). Glutaminyl-tRNA + L-Glutamate + Orthophosphate + ADP <=> L-Glutamyl-tRNA(Gln) + L-Glutamine + ATP + H2O (R03905, EC 6.3.5.7). Catalysed by aspartyl-tRNA(Asn)/glutamyl-tRNA(Gln) amidotransferase subunit B: gatB (OLD84_05210); aspartyl-tRNA(Asn)/glutamyl-tRNA(Gln) amidotransferase subunit C: gatC (OLD84_05200).
L-Glutamyl-tRNA(Gln) <=> L-Glutamate. ATP + L-Glutamate + tRNA(Gln) <=> AMP + Diphosphate + L-Glutamyl-tRNA(Gln) (R03651, EC 6.1.1.24). Catalysed by nondiscriminating glutamyl-tRNA synthetase: gltX.
2-Methylbut-2-enoyl-CoA <=> (S)-2-Methylbutanoyl-CoA. (S)-2-Methylbutanoyl-CoA + Acceptor <=> 2-Methylbut-2-enoyl-CoA + Reduced acceptor (R03172, EC 1.3.8.7). Catalysed by acyl-CoA dehydrogenase: OLD84_14425.
5-Hydroxyindoleacetaldehyde <=> 5-Hydroxyindoleacetate. 5-Hydroxyindoleacetaldehyde + NAD+ + H2O <=> 5-Hydroxyindoleacetate + H+ + NADH (R04903, EC 1.2.1.3). Catalysed by aldehyde dehydrogenase (NAD+): OLD84_03960, OLD84_06330, OLD84_10530, OLD84_14505, OLD84_14630.
5-Hydroxykynurenamine <=> 4,6-Dihydroxyquinoline. 5-Hydroxykynurenamine + H2O + Oxygen <=> 4,6-Dihydroxyquinoline + Ammonia + Hydrogen peroxide + H2O (R04908, EC 1.4.3.4). Catalysed by monoamine oxidase: OLD84_18310, OLD84_18335.
L-Selenocystathionine <=> Selenohomocysteine. L-Selenocystathionine + H2O <=> Selenohomocysteine + Ammonia + Pyruvate (R04941, EC 4.4.1.13). Catalysed by cysteine-S-conjugate beta-lyase: OLD84_12465.
L-Selenomethionine <=> Methaneselenol. L-Selenomethionine + H2O <=> Methaneselenol + Ammonia + 2-Oxobutanoate (R04770, EC 4.4.1.11). Catalysed by methionine-gamma-lyase: megL.
L-Selenomethionine <=> Selenomethionyl-tRNA(Met). ATP + L-Selenomethionine + tRNA(Met) <=> AMP + Diphosphate + Selenomethionyl-tRNA(Met) (R04773, EC 6.1.1.10). Catalysed by methionyl-tRNA synthetase: metG (OLD84_00890).
trans-3-Chloroacrylic acid <=> trans-3-Chloroallyl aldehyde. trans-3-Chloroallyl aldehyde + H2O <=> trans-3-Chloroacrylic acid + 2 H+ (R05237, EC 1.2.1.3). Catalysed by aldehyde dehydrogenase (NAD+): OLD84_03960, OLD84_06330, OLD84_10530, OLD84_14505, OLD84_14630.
cis-3-Chloroacrylic acid <=> cis-3-Chloroallyl aldehyde. cis-3-Chloroallyl aldehyde + H2O <=> cis-3-Chloroacrylic acid + 2 H+ (R05238, EC 1.2.1.3). Catalysed by aldehyde dehydrogenase (NAD+): OLD84_03960, OLD84_06330, OLD84_10530, OLD84_14505, OLD84_14630.
Chloroacetic acid <=> Chloroacetaldehyde. Chloroacetaldehyde + NAD+ + H2O <=> Chloroacetic acid + NADH + H+ (R05286, EC 1.2.1.3). Catalysed by aldehyde dehydrogenase (NAD+): OLD84_03960, OLD84_06330, OLD84_10530, OLD84_14505, OLD84_14630.
4-Chlorocatechol <=> 5-Chloro-2-hydroxymuconic semialdehyde. 4-Chlorocatechol + Oxygen <=> 5-Chloro-2-hydroxymuconic semialdehyde (R05406, EC 1.13.11.2). Catalysed by catechol 2,3-dioxygenase: OLD84_02810.
(R,R)-Tartaric acid <=> 2-Hydroxy-3-oxosuccinate. (R,R)-Tartaric acid + NAD+ <=> 2-Hydroxy-3-oxosuccinate + NADH + H+ (R06180, EC 1.1.1.93). Catalysed by tartrate dehydrogenase/decarboxylase / D-malate dehydrogenase: OLD84_06320, OLD84_06585.
(R)-Lipoate <=> Lipoyl-AMP. ATP + (R)-Lipoate <=> Diphosphate + Lipoyl-AMP (R07770, EC 6.3.1.20). Catalysed by lipoate---protein ligase: OLD84_02150.
FADH2 <=> FAD. FAD + NADPH + H+ <=> FADH2 + NADP+ (R09520, EC 1.5.1.45). Catalysed by FAD reductase [NAD(P)H]: OLD84_18510.
FADH2 <=> FAD. FADH2 + NAD+ <=> FAD + NADH + H+ (R09748, EC 1.5.1.45). Catalysed by FAD reductase [NAD(P)H]: OLD84_18510.
Linamarin <=> Acetone cyanohydrin. Linamarin + H2O <=> Acetone cyanohydrin + beta-D-Glucose (R10040, EC 3.2.1.21). Catalysed by beta-glucosidase: OLD84_03745, OLD84_04800.
(S)-2-Aminobutanoate <=> 2-Oxobutanoate. (S)-2-Aminobutanoate + 2-Oxoglutarate <=> 2-Oxobutanoate + L-Glutamate (R10991, EC 2.6.1.42). Catalysed by branched-chain amino acid aminotransferase: OLD84_14010.
(R)-Lipoate <=> Enzyme N6-(lipoyl)lysine. ATP + (R)-Lipoate + [Lipoyl-carrier protein]-L-lysine <=> Protein N6-(lipoyl)lysine + AMP + Diphosphate (R11143, EC 6.3.1.20). Catalysed by lipoate---protein ligase: OLD84_02150.
Acyl-[acyl-carrier protein] <=> Acyl phosphate. Acyl-[acyl-carrier protein] + Orthophosphate <=> Acyl phosphate + Acyl-carrier protein (R12240, EC 2.3.1.274). Catalysed by phosphate acyltransferase: plsX (OLD84_08855).
(R)-Lipoate <=> Lipoylprotein. ATP + (R)-Lipoate + Glycine cleavage system H <=> Lipoylprotein + AMP + Diphosphate (R12433, EC 6.3.1.20). Catalysed by lipoate---protein ligase: OLD84_02150.
Dihydrolipoate <=> Dihydrolipoyl-AMP. ATP + Dihydrolipoate <=> Dihydrolipoyl-AMP + Diphosphate (R12434). Catalysed by lipoate---protein ligase: OLD84_02150.
Daidzin <=> Daidzein. Daidzin + H2O <=> Daidzein + beta-D-Glucose (R13051, EC 3.2.1.21). Catalysed by beta-glucosidase: OLD84_03745, OLD84_04800.
Acyl-[acyl-carrier protein] + Malonyl-[acyl-carrier protein] <=> 3-Oxoacyl-[acyl-carrier protein] + CO2 + Acyl-carrier protein (R02768, EC 2.3.1.179). Catalysed by 3-oxoacyl-[acyl-carrier-protein] synthase II: fabF.

Other genes on the map
atpB (OLD84_17130): F-type H+-transporting ATPase subunit a [K02108]
atpF (OLD84_17120): F-type H+-transporting ATPase subunit b [K02109]
atpE (OLD84_17125): F-type H+-transporting ATPase subunit c [K02110]
atpA (OLD84_17110): F-type H+/Na+-transporting ATPase subunit alpha [K02111; EC 7.1.2.2, 7.2.2.1]
atpD (OLD84_17100): F-type H+/Na+-transporting ATPase subunit beta [K02112; EC 7.1.2.2, 7.2.2.1]
atpG (OLD84_17105): F-type H+-transporting ATPase subunit gamma [K02115]
ctaD (OLD84_08420): cytochrome c oxidase subunit I [K02274; EC 7.1.1.9]
ctaF (OLD84_08430): cytochrome c oxidase subunit IV [K02277; EC 7.1.1.9]
nagB (OLD84_13380): glucosamine-6-phosphate deaminase [K02564; EC 3.5.99.6]
OLD84_10040: PBP1A family penicillin-binding protein [K05366; EC 2.4.99.28, 3.4.16.4]
dacB (OLD84_19015): serine-type D-Ala-D-Ala carboxypeptidase/endopeptidase (penicillin-binding protein 4) [K07259; EC 3.4.16.4, 3.4.21.-]
OLD84_02530: pyridoxal phosphate-dependent aminotransferase [K08969; EC 2.6.1.117]
OLD84_07110: penicillin-binding protein [K12555; EC 2.4.99.28, 3.4.16.4]

Modules complete in this genome
Lysine biosynthesis, DAP dehydrogenase pathway, aspartate => lysine (M00526)
Valine/isoleucine biosynthesis, pyruvate => valine / 2-oxobutanoate => isoleucine (M00019)
Serine biosynthesis, glycerate-3P => serine (M00020)
Cysteine biosynthesis, serine => cysteine (M00021)
Shikimate pathway, phosphoenolpyruvate + erythrose-4P => chorismate (M00022)
Tryptophan biosynthesis, chorismate => tryptophan (M00023)
Riboflavin biosynthesis, plants and bacteria, GTP => riboflavin/FMN/FAD (M00125)
C10-C20 isoprenoid biosynthesis, bacteria (M00364)
Histidine biosynthesis, PRPP => histidine (M00026)
Ornithine biosynthesis, glutamate => ornithine (M00028)
Adenine ribonucleotide biosynthesis, IMP => ADP,ATP (M00049)
Guanine ribonucleotide biosynthesis, IMP => GDP,GTP (M00050)
Ectoine biosynthesis, aspartate => ectoine (M00033)
beta-Oxidation, acyl-CoA synthesis (M00086)
GABA biosynthesis, eukaryotes, putrescine => GABA (M00135)
Formaldehyde assimilation, ribulose monophosphate pathway (M00345)
Histidine degradation, histidine => N-formiminoglutamate => glutamate (M00045)
Citrate cycle, first carbon oxidation, oxaloacetate => 2-oxoglutarate (M00010)
Citrate cycle, second carbon oxidation, 2-oxoglutarate => oxaloacetate (M00011)
Glyoxylate cycle (M00012)
Glycolysis, core module involving three-carbon compounds (M00002)
Gluconeogenesis, oxaloacetate => fructose-6P (M00003)
Glycolysis (Embden-Meyerhof pathway), glucose => pyruvate (M00001)
Menaquinone biosynthesis, chorismate (+ polyprenyl-PP) => menaquinol (M00116)
Pentose phosphate pathway, non-oxidative phase, fructose-6P => ribose-5P (M00007)
Citrate cycle (TCA cycle, Krebs cycle) (M00009)
Proline biosynthesis, glutamate => proline (M00015)
Threonine biosynthesis, aspartate => homoserine => threonine (M00018)
Coenzyme A biosynthesis, pantothenate => CoA (M00120)
Cytochrome c oxidase, prokaryotes (M00155)
UDP-Glc biosynthesis, Glc => UDP-Glc (M00549)
Betaine biosynthesis, choline => betaine (M00555)
Glycine cleavage system (M00621)
UDP-Gal biosynthesis, Gal => UDP-Gal (M00554)
Isoleucine biosynthesis, threonine => 2-oxobutanoate => isoleucine (M00570)
F-type ATPase, prokaryotes and chloroplasts (M00157)
Phosphate acetyltransferase-acetate kinase pathway, acetyl-CoA => acetate (M00579)
Pentose phosphate pathway, archaea, fructose-6P => ribose-5P (M00580)
Leucine biosynthesis, 2-oxoisovalerate => 2-oxoisocaproate (M00432)
Fatty acid biosynthesis, elongation (M00083)
Pyruvate oxidation, pyruvate => acetyl-CoA (M00307)
beta-Oxidation (M00087)
Lipoic acid biosynthesis, animals and bacteria, octanoyl-ACP => dihydrolipoyl-H => dihydrolipoyl-E2 (M00883)
Proline metabolism (M00972)
UDP-GlcNAc biosynthesis, prokaryotes, Fru-6P => UDP-GlcNAc (M00909)
Pyridoxal phosphate biosynthesis, R5P + glyceraldehyde-3P + glutamine => pyridoxal-P (M00916)
Thiamine salvage pathway, HMP/HET => TMP (M00899)
UDP-MurNAc biosynthesis, Fru-6P => UDP-MurNAc (M00995)
PreQ1 biosynthesis, GTP => 7-Aminomethyl-7-deazaguanine (M00988)
